Gut microbiome atlas model msp_1365: Reactions with no subsystem (part 2 of 3)
Organism: Megasphaera sp. UBA1696 (metagenomic species pangenome msp_1365)
460 reactions.

- H2O + S-Ribosylhomocysteine => D-Ribose + Homocysteine in the cytosol. S-(5-deoxy-D-ribos-5-yl)-L-homocysteine homocysteine-lyase (EC 4.4.1.21), no gene assigned.
- Citrate <=> Isocitrate in the cytosol. citrate hydro-lyase (EC 4.2.1.3), no gene assigned.
- ATP + CELB => ADP + cellobiose 6-phoshate in the cytosol. ATP:cellobiose 6-phosphotransferase (EC 2.7.1.85), no gene assigned.
- NADH + H+ + 2-Butenoate => NAD + Butyrate in the cytosol. butanoate:NAD+ delta2-oxidoreductase (EC 1.3.1.31), no gene assigned.
- NAD + Dihydrolipoamide <=> NADH + H+ + Lipoamide in the cytosol. Dihydrolipoamide:NAD+ oxidoreductase (EC 1.8.1.4), no gene assigned.
- H2O + Brachiose => 2 D-Glucose in the cytosol. Isomaltose 6-alpha-D-glucanohydrolase (EC 3.2.1.10), no gene assigned.
- Maltose + Maltohexaose <=> D-Glucose + Maltoheptaose in the cytosol. Amylomaltase (maltohexaose) (EC 2.4.1.25), no gene assigned.
- ATP + D-Glucose => ADP + beta-D-Glucose 6-phosphate in the cytosol. Glucokinase (EC 2.7.1.2), no gene assigned.
- H2O + alpha-Methyl-D-glucoside <=> D-Glucose + Methanol in the cytosol. beta-glucosidase (methyl-alpha-D-glucoside) (EC 3.2.1.21), no gene assigned.
- H2O + beta-Methylglucoside <=> D-Glucose + Methanol in the cytosol. beta-glucosidase (EC 3.2.1.21), no gene assigned.
- H2O + Protein glutamate methyl ester <=> H+ + Methanol + Protein glutamate in the cytosol. Protein-L-glutamate-O4-methyl-ester acylhydrolase (EC 3.1.1.61), no gene assigned.
- S-Adenosyl-L-methionine + Protein glutamate => S-Adenosyl-homocysteine + Protein glutamate methyl ester in the cytosol. S-Adenosyl-L-methionine:protein-L-glutamate O-methyltransferase (EC 2.1.1.80), no gene assigned.
- H2O + N-Acetyl-O-acetylneuraminate => Acetate + H+ + Neu5Ac in the cytosol. N-Acyl-O-acetylneuraminate O-acetylesterase (EC 3.1.1.53), no gene assigned.
- NADH + H+ + 3-Oxo-2-methylpropanoate => NAD + 3-Hydroxyisobutyrate in the cytosol. 3-Hydroxy-2-methylpropanoate:NAD+ oxidoreductase (EC 1.1.1.31, 1.1.1.35), no gene assigned.
- Succinyl-CoA + Meglutol <=> Succinate + HMG-CoA in the cytosol. succinyl-CoA:3-hydroxy-3-methylglutarate CoA-transferase (EC 2.8.3.13), no gene assigned.
- H2O + Pyrimidine 5'-nucleotide => 3 H+ + ribose-5-phosphate + Pyrimidine in the cytosol. Pyrimidine-5'-nucleotide phosphoribo(deoxyribo)hydrolase (EC 3.2.2.10), no gene assigned.
- Phosphate + N-D-Ribosylpyrimidine <=> Pyrimidine + Ribose 1-phosphate in the cytosol. Pyrimidine-nucleoside:orthophosphate alpha-D-ribosyltransferase (EC 2.4.2.2), no gene assigned.
- Phosphate + H+ + Nebularine <=> Purine + Ribose 1-phosphate in the cytosol. Purine nucleoside:orthophosphate ribosyltransferase (EC 2.4.2.1), no gene assigned.
- H2O + L-Arabinono-1,5-lactone => H+ + L-Arabinonate in the cytosol. L-Arabinono-1,5-lactone lactonohydrolase (EC 3.1.1.17), no gene assigned.
- NADH + H+ + 2-Oxopropanal => NAD + Lactaldehyde in the cytosol. Lactaldehyde:NAD+ 1-oxidoreductase (EC 1.1.1.21), no gene assigned.
- NADPH + H+ + Lactaldehyde => NADP + 1,2-Propanediol in the cytosol. Propane-1,2-diol:NAD+ 1-oxidoreductase (EC 1.1.1.21), no gene assigned.
- ATP + D-Hexose => ADP + D-Hexose 6-phosphate in the cytosol. ATP:D-hexose 6-phosphotransferase (EC 2.7.1.1), no gene assigned.
- H2O + D-O-Phosphoserine => Phosphate + H+ + D-Serine in the cytosol. D-O-Phosphoserine phosphohydrolase (EC 3.1.3.3), no gene assigned.
- ATP + Sorbitol => ADP + Sorbitol 6-phosphate in the cytosol. ATP:D-hexose 6-phosphotransferase (EC 2.7.1.1), no gene assigned.
- H2O + NAD + 2-Propyn-1-al => NADH + 2 H+ + Propynoate in the cytosol. 2-Propyn-1-al:NAD+ oxidoreductase (EC 1.2.1.3), no gene assigned.
- dTDPglucose <=> dTDP-galactose in the cytosol. dTDPglucose 4-epimerase (EC 5.1.3.2), no gene assigned.
- H2O + 3'-Ribonucleotide => Phosphate + H+ + Ribonucleoside in the cytosol. 3'-Ribonucleotide phosphohydrolase (EC 3.1.3.6), no gene assigned.
- (2R,3S)-2,3-Dimethylmalate <=> H2O + Dimethylmaleic acid in the cytosol. (2R,3S)-2,3-dimethylmalate hydro-lyase (dimethylmaleate-forming) (EC 4.2.1.85), no gene assigned.
- H2O + 2',3'-Cyclic nucleotide => Nucleoside 3'-phosphate in the cytosol. Nucleoside-2',3'-cyclic-phosphate 3'-nucleotidohydrolase (EC 3.1.4.16), no gene assigned.
- H2O + GA2 => N-Acetyl-D-chondrosamine + LacCer in the cytosol. beta-D-Galactosyl-1,4-beta-D-glucosylceramide (EC 3.2.1.52), no gene assigned.
- NAD + (S,S)-2,3-Butanediol <=> NADH + H+ + (S)-Acetoin in the cytosol. (S,S)-Butane-2,3-diol:NAD+ oxidoreductase (EC 1.1.1.76), no gene assigned.
- H2O + N-Acetylmuramoyl-Ala <=> L-Alanine + N-Acetyl-D-muramoate in the cytosol. N-Acetylmuramoyl-Ala amidohydrolase (EC 3.5.1.28), no gene assigned.
- L-Alanine + GSH <=> Cys-Gly + 5-L-Glutamyl-L-alanine in the cytosol. g-glutamyltransferase (EC 2.3.2.2), no gene assigned.
- H2O + N-Acetylmuramoyl-Ala <=> L-Alanine + N-Acetylmuramate in the cytosol. N-Acetylmuramoyl-Ala amidohydrolase (EC 3.5.1.28), no gene assigned.
- H2O + Globoside => N-Acetyl-D-chondrosamine + Trihexosylceramide in the cytosol. Trihexosylceramide N-acetylhexosaminohydrolase (EC 3.2.1.52), no gene assigned.
- 3-Phospho-D-erythronate <=> H2O + Phosphoenol-4-deoxy-3-tetrulosonate in the cytosol. 3-Phospho-D-erythronate hydro-lyase (EC 4.2.1.11), no gene assigned.
- NADP + Phosphate + L-Glutamate1-semialdehyde <=> NADPH + L-Glutamyl 1-phosphate in the cytosol. (S)-4-Amino-5-oxopentanoate:NADP+ 5-oxidoreductase (EC 1.2.1.41), no gene assigned.
- NADH + H+ + Androstanolone => NAD + Androstan-3alpha,17beta-diol in the cytosol. Androstan-3alpha,17beta-diol:NAD+ oxidoreductase (EC 1.1.1.53), no gene assigned.
- H2O + Glycoprotein N-acetyl-D-glucosaminyl-phospho-D-mannose => N-Acetyl-D-glucosamine + Glycoprotein phospho-D-mannose in the cytosol. Glycoprotein-N-acetyl-D-glucosaminyl-phospho-D-mannose (EC 3.1.4.45), no gene assigned.
- H2O + 1-Alkenylglycerophosphocholine => H+ + Glycerophosphocholine + Alkenate in the cytosol. 1-(1-Alkenyl)-sn-glycero-3-phosphocholine acylhydrolase (EC 3.1.1.5), no gene assigned.
- FADH2 + 3alpha,7alpha-Dihydroxy-5beta-cholest-24-enoyl-CoA => FAD + 3alpha,7alpha-Dihydroxy-5beta-cholestanoyl-CoA in the cytosol. rxn03129 (EC 1.3.99.-), no gene assigned.
- FADH2 + 3alpha,7alpha,12alpha-Trihydroxy-5beta-cholest-24-enoyl-CoA => FAD + 3alpha,7alpha,12alpha-Trihydroxy-5beta-cholestanoyl-CoA in the cytosol. rxn03148 (EC 1.3.99.-), no gene assigned.
- H2O + ATP + Selenomethionine <=> Phosphate + PPi + Se-Adenosylselenomethionine in the cytosol. ATP:L-methione S-adenosyltransferase (EC 2.5.1.6), no gene assigned.
- NADPH + H+ + GDP-4-oxo-L-rhamnose => NADP + GDP-L-rhamnose in the cytosol. dTDP-6-deoxy-L-mannose:NADP+ 4-oxidoreductase (EC 1.1.1.133), no gene assigned.
- NAD + 5beta-Cholestane-3alpha,7alpha,26-triol <=> NADH + H+ + 3alpha,7alpha-Dihydroxy-5beta-cholestan-26-al in the cytosol. rxn03282 (EC 1.1.1.1), no gene assigned.
- H2O + NAD + 3alpha,7alpha-Dihydroxy-5beta-cholestan-26-al => NADH + 2 H+ + 3alpha,7alpha-Dihydroxy-5beta-cholestanate in the cytosol. 3alpha,7alpha-Dihydroxy-5beta-cholestan-26-al:NAD+ oxidoreductase (EC 1.2.1.3), no gene assigned.
- H2O + Selenocystathionine <=> NH3 + 2-Oxobutyrate + Selenocysteine in the cytosol. Selenocystathionine Lysteine-lyase (deaminating) (EC 4.4.1.1), no gene assigned.
- H2O + Se-Adenosylselenohomocysteine <=> Adenosine + Selenohomocysteine in the cytosol. Se-Adenosylselenohomocysteine hydrolase (EC 3.3.1.1), no gene assigned.
- ATP + NH3 + Undecaprenyl-diphospho-N-acetylmuramoyl--N-acetylglucosamine-L-ala-D-glu-meso-2-6-diaminopimeloyl-D-ala-D-ala => ADP + Phosphate + H+ + Undecaprenyl-diphospho-N-acetylmuramoyl-(N-acetylglucosamine)-L-alanyl-D-glutaminyl-meso-2,6-diaminopimeloyl-D-alanyl-D-alanine in the cytosol. Undecaprenyl-diphospho-N-acetylmuramoyl-(N-acetylglucosamine)- (EC 6.3.1.2), no gene assigned.
- trans-3-Chloro-2-propene-1-ol => 2 H+ + 3-Chloroallyl aldehyde in the cytosol. rxn03548 (EC 1.1.1.1), no gene assigned.
- H2O + 3-Chloroallyl aldehyde => 3 H+ + cis-3-Chloroacrylic acid in the cytosol. ADPglucose:sn-glycerol-3-phosphate 2-beta-D-glucosyltransferase (EC 1.2.1.3), no gene assigned.
- cis-3-Chloro-2-propene-1-ol => 2 H+ + 3-Chloroallyl aldehyde in the cytosol. rxn03549 (EC 1.1.1.1), no gene assigned.
- Isopentenyldiphosphate + all-trans-Hexaprenyl diphosphate => PPi + all-trans-Heptaprenyl diphosphate in the cytosol. trans-hexaprenyltranstransferase (EC 2.5.1.30), no gene assigned.
- Undecaprenylphosphate + UDP-N-acetylmuramoyl-L-alanyl-D-glutamyl-L-lysyl-D-alanyl-D-alanine <=> UMP + N-acetylmuramoyl-L-alanyl-D-glutamyl-L-lysyl-D-alanyl-D-alanine-diphosphoundecaprenol in the cytosol. UDPMurAc(oyl-L-Ala-D-gamma-Glu-L-Lys-D-Ala-D-Ala):undecaprenyl- (EC 2.7.8.13), no gene assigned.
- UDP-N-acetylglucosamine + N-acetylmuramoyl-L-alanyl-D-glutamyl-L-lysyl-D-alanyl-D-alanine-diphosphoundecaprenol <=> UDP + Undecaprenyl-diphospho-N-acetylmuramoyl-(N-acetylglucosamine)-L-alanyl-D-glutamyl-L-lysyl-D-alanyl-D-alanine in the cytosol. UDP-N-acetylglucosamine-N-acetylmuramyl-(pentapeptide)pyrophosphoryl-undecaprenol N-acetylglucosamine transferase (EC 2.4.1.227), no gene assigned.
- ATP + NH3 + Undecaprenyl-diphospho-N-acetylmuramoyl-(N-acetylglucosamine)-L-alanyl-D-glutamyl-L-lysyl-D-alanyl-D-alanine => ADP + Phosphate + H+ + Undecaprenyl-diphospho-N-acetylmuramoyl-(N-acetylglucosamine)-L-alanyl-D-glutaminyl-L-lysyl-D-alanyl-D-alanine in the cytosol. Undecaprenyl-diphospho-N-acetylmuramoyl-(N-acetylglucosamine)- (EC 6.3.1.2), no gene assigned.
- NADP + (S)-3-Sulfolactate <=> NADPH + H+ + 3-Sulfopyruvate in the cytosol. (R)-2-Hydroxyacid:NADP+ oxidoreductase (EC 1.1.1.272), no gene assigned.
- NADH + H+ + L-Sorbose => NAD + L-Iditol in the cytosol. L-iditol:NAD+ 2-oxidoreductase (EC 1.1.1.14), no gene assigned.
- Isopentenyldiphosphate + all trans Decaprenyl diphosphate => PPi + Bactoprenyl diphosphate in the cytosol. di-trans,poly-cis-decaprenyl-diphosphate:isopentenyl-diphosphate (EC 2.5.1.31), no gene assigned.
- Undecaprenyl-diphospho-N-acetylmuramoyl--N-acetylglucosamine-L-ala-D-glu-meso-2-6-diaminopimeloyl-D-ala-D-ala + two linked disacharide pentapeptide murein units (uncrosslinked, middle of chain) <=> Bactoprenyl diphosphate + three linked disacharide pentapeptide murein units (uncrosslinked, middle of chain) in the cytosol. murein polymerizing transglycosylase 2 (three linked units), no gene assigned.
- three linked disacharide pentapeptide murein units (uncrosslinked, middle of chain) <=> 2 D-Alanine + three disacharide linked murein units (pentapeptide crosslinked tetrapeptide (A2pm->D-ala) tetrapeptide corsslinked tetrapeptide (A2pm->D-ala)) (middle of chain) in the cytosol. murein crosslinking transpeptidase 1A:(A2pm->D-ala) (periplasm), no gene assigned.
- H2O + two disacharide linked murein units, pentapeptide crosslinked tetrapeptide (A2pm->D-ala) (middle of chain) <=> D-Alanine + two disacharide linked murein units, tetrapeptide corsslinked tetrapeptide (A2pm->D-ala) (middle of chain) in the cytosol. murein D,D-carboxypeptidase (murein5px4p) (periplasm) (EC 3.4.16.4), no gene assigned.
- H2O + three disacharide linked murein units (pentapeptide crosslinked tetrapeptide (A2pm->D-ala) tetrapeptide corsslinked tetrapeptide (A2pm->D-ala)) (middle of chain) <=> D-Alanine + three disacharide linked murein units (tetrapeptide crosslinked tetrapeptide (A2pm->D-ala) & tetrapeptide corsslinked tetrapeptide (A2pm->D-ala)) (middle of chain) in the cytosol. murein D,D-carboxypeptidase (murein5px4px4p) (periplasm) (EC 3.4.16.4), no gene assigned.
- H2O + two linked disacharide pentapeptide murein units (uncrosslinked, middle of chain) <=> D-Alanine + two linked disacharide pentapeptide and tetrapeptide murein units (uncrosslinked, middle of chain) in the cytosol. murein D,D-carboxypeptidase (murein5p5p) (periplasm) (EC 3.4.16.4), no gene assigned.
- H2O + two linked disacharide pentapeptide and tetrapeptide murein units (uncrosslinked, middle of chain) <=> D-Alanine + two linked disacharide tetrapeptide murein units (uncrosslinked, middle of chain) in the cytosol. murein D,D-carboxypeptidase (murein5p4p) (periplasm) (EC 3.4.16.4), no gene assigned.
- H2O + two linked disacharide pentapeptide and tripeptide murein units (uncrosslinked, middle of chain) <=> D-Alanine + two linked disacharide tetrapeptide and tripeptide murein units (uncrosslinked, middle of chain) in the cytosol. murein D,D-carboxypeptidase (murein5p3p) (periplasm) (EC 3.4.16.4), no gene assigned.
- H2O + two linked disacharide tetrapeptide murein units (uncrosslinked, middle of chain) <=> D-Alanine + two linked disacharide tetrapeptide and tripeptide murein units (uncrosslinked, middle of chain) in the cytosol. murein L,D-carboxypeptidase (murein4p4p) (periplasm) (EC 3.4.17.13), no gene assigned.
- H2O + two linked disacharide tetrapeptide and tripeptide murein units (uncrosslinked, middle of chain) <=> D-Alanine + two linked disacharide tripeptide murein units (uncrosslinked, middle of chain) in the cytosol. murein L,D-carboxypeptidase (murein4p3p) (periplasm) (EC 3.4.17.13), no gene assigned.
- H2O + two disacharide linked murein units, pentapeptide crosslinked tetrapeptide (A2pm->D-ala) (middle of chain) <=> two linked disacharide pentapeptide and tetrapeptide murein units (uncrosslinked, middle of chain) in the cytosol. murein D,D-endopeptidase (murein5px4p) (periplasm), no gene assigned.
- H2O + 5'-Ribonucleotide => Phosphate + H+ + Ribonucleoside in the cytosol. 5'-ribonucleotide phosphohydrolase (EC 3.1.3.5), no gene assigned.
- ATP + CoA + H+ + fa1 => PPi + AMP + fa1coa in the cytosol. FACOAL140(ISO) (EC 6.2.1.3), no gene assigned.
- ATP + CoA + H+ + fa4 => PPi + AMP + fa4coa in the cytosol. FACOAL150(anteiso) (EC 6.2.1.3), no gene assigned.
- ATP + CoA + H+ + fa3 => PPi + AMP + fa3coa in the cytosol. FACOAL150(ISO) (EC 6.2.1.3), no gene assigned.
- ATP + CoA + H+ + fa6 => PPi + AMP + fa6coa in the cytosol. FACOAL160(ISO) (EC 6.2.1.3), no gene assigned.
- ATP + CoA + H+ + fa12 => PPi + AMP + fa12coa in the cytosol. FACOAL170(anteiso) (EC 6.2.1.3), no gene assigned.
- ATP + CoA + H+ + fa11 => PPi + AMP + fa11coa in the cytosol. FACOAL170(ISO) (EC 6.2.1.3), no gene assigned.
- H2S2O3 + O-Acetyl-L-serine + trdrd => Acetate + Sulfite + L-Cysteine + trdox in the cytosol. cysteine synthase (Thiosulfate) (EC 4.2.99.8, 2.5.1.47, 2.5.1.49), no gene assigned.
- Glycine + H+ + L-Cysteine + D-Xylulose5-phosphate + O-Acetyl-L-homoserine => 3 H2O + CO2 + NH3 + Pyruvate + Acetate + GABA + 4-Methyl-5--2-phosphoethyl-thiazole in the cytosol. thiazole phosphate synthesis (xylulose 5-phosphate), yeast-specific, no gene assigned.
- H2O + NAD + RCHO => NADH + Carboxylic acid + 2 H+ in the cytosol. Aldehyde:NAD+ oxidoreductase (EC 1.2.1.3), no gene assigned.
- H2O + Acyl phosphate => Phosphate + Carboxylic acid + 2 H+ in the cytosol. Acyl phosphate phosphohydrolase (EC 3.6.1.7), no gene assigned.
- H2O + 3-Acylpyruvate => Pyruvate + Carboxylic acid + H+ in the cytosol. 3-Acylpyruvate acylhydrolase (EC 3.7.1.5), no gene assigned.
- NADH + H+ + Ketone => NAD + Secondary alcohol in the cytosol. Secondary_alcohol:NAD+ oxidoreductase (EC 1.1.1.1), no gene assigned.
- H2O + Phosphate monoester => Phosphate + Alcohol + H+ in the cytosol. Orthophosphoric-monoester phosphohydrolase (alkaline optimum) (EC 3.1.3.1, 3.1.3.2), no gene assigned.
- 2 S-Adenosyl-L-methionine + S + Dethiobiotin => 2 L-Methionine + BIOT + 2 5'-Deoxyadenosine in the cytosol. Dethiobiotin:sulfur sulfurtransferase (EC 2.8.1.6), no gene assigned.
- S-Adenosyl-L-methionine + Dihydroflavodoxin + [Formate C-acetyltransferase]-glycine <=> L-Methionine + 5'-Deoxyadenosine + Flavodoxin semiquinone + [Formate C-acetyltransferase]-glycin-2-yl radical in the cytosol. Formate acetyltransferase-glycine (EC 1.97.1.4), no gene assigned.
- 2 NADH + H+ + L-Histidine => H2O + 2 NAD + L-Histidinal in the cytosol. L-Histidinal:NAD+ oxidoreductase (EC 1.1.1.23), no gene assigned.
- 2 H2O + Lecithin => 2 Carboxylic acid + 2 H+ + Glycerophosphocholine in the cytosol. 2-Lysophosphatidylcholine acylhydrolase (EC 3.1.1.5), no gene assigned.
- O2 + (S)-2-Hydroxyacid => H2O2 + 2-Oxo acid in the cytosol. (S)-2-Hydroxy-acid:oxygen 2-oxidoreductase (EC 1.1.3.15), no gene assigned.
- NADH + NH3 + 2-Oxo acid => H2O + NAD + alpha-Amino acid in the cytosol. rxn05778 (EC 1.4.1.1, 1.4.1.2, 1.4.1.3, 1.4.1.4, 1.4.1.5, 1.4.1.7, 1.4.1.8, 1.4.1.9, 1.4.1.10, 1.4.1.12, 1.4.1.15, 1.4.1.19, 1.4.1.20), no gene assigned.
- NADPH + NH3 + 2-Oxo acid => H2O + NADP + alpha-Amino acid in the cytosol. rxn05779 (EC 1.4.1.1, 1.4.1.2, 1.4.1.3, 1.4.1.4, 1.4.1.5, 1.4.1.7, 1.4.1.8, 1.4.1.9, 1.4.1.10, 1.4.1.12, 1.4.1.15, 1.4.1.19, 1.4.1.20), no gene assigned.
- NADH + H+ + trans-2,3-Dehydroacyl-[acyl-carrier protein] => NAD + Acyl-[acyl-carrier protein] in the cytosol. acyl-[acyl-carrier-protein]:NAD+ oxidoreductase (EC 1.3.1.9), no gene assigned.
- NADH + H+ + Q => NAD + QH2 in the cytosol. NADH:ubiquinone oxidoreductase (EC 1.6.5.3), no gene assigned.
- H2O + Protein tyrosine phosphate => Phosphate + H+ + Protein tyrosine in the cytosol. Protein-tyrosine-phosphate phosphohydrolase (EC 3.1.3.48), no gene assigned.
- S-Adenosyl-L-methionine + DNA adenine => S-Adenosyl-homocysteine + H+ + DNA 6-methylaminopurine in the cytosol. rxn06285 (EC 2.1.1.72), no gene assigned.
- tRNA uridine => tRNA pseudouridine in the cytosol. tRNA-uridine uracilmutase (EC 5.4.99.12), no gene assigned.
- H2O + alpha-L-Fucoside => Alcohol + L-Fucose in the cytosol. alpha-L-fucoside fucohydrolase (EC 3.2.1.51), no gene assigned.
- (R)-3-Hydroxyacyl-CoA <=> H2O + cis-2,3-Dehydroacyl-CoA in the cytosol. (3R)-3-Hydroxyacyl-CoA hydro-lyase (EC 4.2.1.17), no gene assigned.
- S-Adenosyl-L-methionine + Phospholipid olefinic fatty acid => S-Adenosyl-homocysteine + H+ + Phospholipid cyclopropane fatty acid in the cytosol. S-Adenosyl-L-methionine:unsaturated-phospholipid methyltransferase (EC 2.1.1.79), no gene assigned.
- H2O + ADP-D-ribosyl-[dinitrogen reductase] <=> ADP-D-ribose + [Dinitrogen reductase] in the cytosol. ADP-D-ribosyl-[dinitrogen reductase] ADPribosylhydrolase (EC 3.2.2.24), no gene assigned.
- ATP + [L-Glutamate:ammonia ligase (ADP-forming)] => PPi + Adenylyl-[L-glutamate:ammonia ligase (ADP-forming)] in the cytosol. ATP:[L-glutamate:ammonia ligase (ADP-forming)] adenylyltransferase (EC 2.7.7.42), no gene assigned.
- 5-10-Methylenetetrahydrofolate + FADH2 + tRNA UpsiC => FAD + Tetrahydrofolate + tRNA TpsiC in the cytosol. 5,10-Methylenetetrahydrofolate:tRNA-UpsiC (EC 2.1.1.74), no gene assigned.
- Base Q + tRNA guanine => H+ + Guanine + tRNA queuine in the cytosol. tRNA-guanine:queuine tRNA-ribosyltransferase (EC 2.4.2.29), no gene assigned.
- H2O + Monoamide of a dicarboxylic acid => NH3 + Dicarboxylate in the cytosol. Monoamide of a dicarboxylic acid amidohydrolase (EC 3.5.1.3), no gene assigned.
- H2O + Monocarboxylic acid amide => NH3 + Carboxylic acid in the cytosol. Monocarboxylic acid amide amidohydrolase (EC 3.5.1.4), no gene assigned.
- NAD + Protein dithiol => NADH + H+ + Protein disulfide in the cytosol. NADH:protein-disulfide oxidoreductase (EC 1.8.1.8), no gene assigned.
- NADP + Protein dithiol <=> NADPH + H+ + Protein disulfide in the cytosol. NADPH:protein-disulfide oxidoreductase (EC 1.8.1.8), no gene assigned.
- H2O + R-S-Glutathione <=> L-Glutamate + R-S-Alanylglycine in the cytosol. (5-Glutamyl)-peptide:amino-acid 5-glutamyltransferase (EC 2.3.2.2), no gene assigned.
- ATP + L-Glutamate + 10-Formyltetrahydrofolate => ADP + Phosphate + H+ + 10-Formyl-THF-L-glutamate in the cytosol. 10-Formyltetrahydrofolate:L-glutamate ligase (ADP-forming) (EC 6.3.2.12, 6.3.2.17), no gene assigned.
- ATP + L-Glutamate + 10-Formyl-THF-L-glutamate => ADP + Phosphate + H+ + 10-Formyl-THF-polyglutamate in the cytosol. 10-Formyltetrahydrofolyl L-glutamate:L-glutamate gamma-ligase (EC 6.3.2.17), no gene assigned.
- L-Glutamate + Aromatic oxo acid => 2-Oxoglutarate + 3 H+ + Aromatic amino acid in the cytosol. Aromatic-amino-acid:2-oxoglutarate aminotransferase (EC 2.6.1.57), no gene assigned.
- 2-Oxoglutarate + 4-Hydroxy-L-glutamate <=> L-Glutamate + 4-Hydroxy-2-oxoglutarate in the cytosol. 4-Hydroxy-L-glutamate:2-oxoglutarate aminotransferase (EC 2.6.1.23, 2.6.1.1), no gene assigned.
- L-Glutamate + H+ + L-3-Cyanoalanine => H2O + CO2 + gamma-Glutamyl-3-aminopropiononitrile in the cytosol. (5-Glutamyl)-peptide:amino-acid 5-glutamyltransferase (EC 2.3.2.2), no gene assigned.
- NADH + 2-Oxoglutarate + H+ => NAD + 2-Hydroxyglutarate in the cytosol. rxn11732 (EC 1.1.1.95), no gene assigned.
- UDP-glucose + (Glycerophosphate)n <=> UDP + alpha-D-Glucosylpoly(glycerol phosphate) in the cytosol. UDPglucose:poly(glycerol-phosphate) alpha-D-glucosyltransferase (EC 2.4.1.52), no gene assigned.
- H2O + S-(2-Hydroxyacyl)glutathione => GSH + 2-Hydroxy carboxylate in the cytosol. S-(2-Hydroxyacyl)glutathione hydrolase (EC 3.1.2.6), no gene assigned.
- 2 GSH + 2 H+ + Arsenate <=> H2O + Oxidized glutathione + Arsenite in the cytosol. arsenate reductase (EC 1.20.4.1), no gene assigned.
- NADH + H+ + Oxidized glutathione => NAD + 2 GSH in the cytosol. glutathione:NAD+ oxidoreductase (EC 1.8.1.7), no gene assigned.
- H+ + Amino acid + (5-L-Glutamyl)-peptide <=> Peptide + 5-L-Glutamyl amino acid in the cytosol. (5-Glutamyl)-peptide:amino-acid 5-glutamyltransferase (EC 2.3.2.2), no gene assigned.
- H+ + Se-Methylselenocysteine + (5-L-Glutamyl)-peptide <=> 5-L-Glutamyl-Se-methylselenocysteine + Peptide in the cytosol. (5-Glutamyl)-peptide:amino-acid 5-glutamyltransferase (EC 2.3.2.2), no gene assigned.
- H2O + N-Substituted aminoacyl-tRNA => H+ + tRNA + N-Substituted amino acid in the cytosol. Aminoacyl-tRNA aminoacylhydrolase (EC 3.1.1.29), no gene assigned.
- trdrd + Ribonucleoside diphosphate => H2O + 2'-Deoxyribonucleoside diphosphate + trdox in the cytosol. 2'-Deoxyribonucleoside diphosphate:oxidized-thioredoxin (EC 1.17.4.1), no gene assigned.
- Ribonucleoside triphosphate + trdrd => H2O + 2'-Deoxyribonucleoside triphosphate + trdox in the cytosol. 2'-Deoxyribonucleoside triphosphate:oxydized-thioredoxin (EC 1.17.4.2), no gene assigned.
- ATP + H2CO3 + Holo-[carboxylase] <=> ADP + Phosphate + H+ + Carboxybiotin-carboxyl-carrier protein in the cytosol. biotin-carboxyl-carrier-protein:carbon-dioxide ligase (ADP-forming) (EC 6.3.4.14), no gene assigned.
- Lecithin + Retinol-(cellular-retinol-binding-protein) <=> 3-Lysolecithin + Retinyl-ester-(cellular-retinol-binding-protein) in the cytosol. Phosphatidylcholine:retinol-(cellular-retinol-binding-protein) (EC 2.3.1.135), no gene assigned.
- H2O + 3-Lysolecithin => Carboxylic acid + H+ + Glycerophosphocholine in the cytosol. 2-Acyl-sn-glycero-3-phosphocholine acylhydrolase (EC 3.1.1.5), no gene assigned.
- H2O + Cyanoglycoside => D-Glucose + Cyanohydrin in the cytosol. Cyanoglycoside glucohydrolase (EC 3.2.1.21), no gene assigned.
- cis-3-Chloro-2-propene-1-ol => 2 H+ + cis-3-Chloroallyl aldehyde in the cytosol. rxn06889 (EC 1.1.1.1), no gene assigned.
- H2O + Formyl-L-methionyl peptide <=> Formate + H+ + Methionyl peptide in the cytosol. Formyl-L-methionyl peptide amidohydrolase (EC 3.5.1.88), no gene assigned.
- 2 H+ + O2- + Reduced rubredoxin <=> H2O2 + Oxidized rubredoxin in the cytosol. rubredoxin:superoxide oxidoreductase (EC 1.15.1.2), no gene assigned.
- H2O + Amide => NH3 + Carboxylic acid in the cytosol. rxn07056 (EC 3.5.1.1, 3.5.1.2, 3.5.1.3, 3.5.1.4, 3.5.1.5, 3.5.1.6, 3.5.1.12, 3.5.1.19, 3.5.1.20, 3.5.1.29, 3.5.1.30, 3.5.1.35, 3.5.1.38, 3.5.1.42, 3.5.1.43, 3.5.1.44), no gene assigned.
- NADH + H+ + Chinone => NAD + Quinol in the cytosol. NADH:quinone oxidoreductase (EC 1.6.5.2), no gene assigned.
- NADPH + H+ + 3-oxo-cis-dodec-5-enoyl-[acyl-carrier protein] => NADP + (R)-3-hydroxy-cis-dodec-5-enoyl-[acyl-carrier protein] in the cytosol. 3-oxoacyl-[acyl-carrier-protein] reductase (n-C12:1) (EC 1.1.1.100), no gene assigned.
- NADPH + H+ + 3-oxo-cis-myristol-7-eoyl-[acyl-carrier protein] => NADP + (R)-3-hydroxy-cis-myristol-7-eoyl-[acyl-carrier protein] in the cytosol. 3-oxoacyl-[acyl-carrier-protein] reductase (n-C14:1) (EC 1.1.1.100), no gene assigned.
- NADPH + H+ + 3-oxo-cis-palm-9-eoyl-[acyl-carrier protein] => NADP + (R)-3-hydroxy-cis-palm-9-eoyl-[acyl-carrier protein] in the cytosol. 3-oxoacyl-[acyl-carrier-protein] reductase (n-C16:1) (EC 1.1.1.100), no gene assigned.
- NADPH + H+ + 3-Oxooctadecanoyl-[acyl-carrier protein] => NADP + R-3-Hydroxyoctadecanoyl-acyl-carrierprotein- in the cytosol. 3-oxoacyl-[acyl-carrier-protein] reductase (n-C18:0) (EC 1.1.1.100), no gene assigned.
- NADPH + H+ + 3-oxo-cis-vacc-11-enoyl-[acyl-carrier protein] => NADP + (R)-3-hydroxy-cis-vacc-11-enoyl-[acyl-carrier protein] in the cytosol. 3-oxoacyl-[acyl-carrier-protein] reductase (n-C18:1) (EC 1.1.1.100), no gene assigned.
- NADPH + H+ + Acetoacetyl-ACP => NADP + (R)-3-Hydroxyacyl-[acyl-carrier protein] in the cytosol. 3-oxoacyl-[acyl-carrier-protein] reductase (n-C4:0) (EC 1.1.1.100), no gene assigned.
- H2O + NAD + AIR => NADH + 2 Formate + 4 H+ + 4-Amino-5-phosphomethyl-2-methylpyrimidine in the cytosol. 4-amino-2-methyl-5-phosphomethylpyrimidine synthetase, no gene assigned.
- S-Adenosyl-L-methionine + S + Dethiobiotin => L-Methionine + H+ + BIOT + 5'-Deoxyadenosine in the cytosol. Biotin synthase (EC 2.8.1.6), no gene assigned.
- ATP + 1,2-Diacyl-sn-glycerol didodecanoyl => ADP + 1,2-didodecanoyl-sn-glycerol 3-phosphate in the cytosol. diacylglycerol kinase (n-C12:0) (EC 2.7.1.107), no gene assigned.
- ATP + 1,2-Diacyl-sn-glycerol ditetradecanoyl => ADP + 1,2-ditetradecanoyl-sn-glycerol 3-phosphate in the cytosol. diacylglycerol kinase (n-C14:0) (EC 2.7.1.107), no gene assigned.
- ATP + 1,2-Diacyl-sn-glycerol ditetradec-7-enoyl => ADP + 1,2-ditetradec-7-enoyl-sn-glycerol 3-phosphate in the cytosol. diacylglycerol kinase (n-C14:1) (EC 2.7.1.107), no gene assigned.
- ATP + 1,2-Diacyl-sn-glycerol dihexadecanoyl => ADP + 1,2-dihexadecanoyl-sn-glycerol 3-phosphate in the cytosol. diacylglycerol kinase (n-C16:0) (EC 2.7.1.107), no gene assigned.
- ATP + 1,2-Diacyl-sn-glycerol dihexadec-9-enoyl => ADP + 1,2-dihexadec-9-enoyl-sn-glycerol 3-phosphate in the cytosol. diacylglycerol kinase (n-C16:1) (EC 2.7.1.107), no gene assigned.
- ATP + 1,2-Diacyl-sn-glycerol dioctadecanoyl => ADP + 1,2-dioctadecanoyl-sn-glycerol 3-phosphate in the cytosol. diacylglycerol kinase (n-C18:0) (EC 2.7.1.107), no gene assigned.
- ATP + 1,2-Diacyl-sn-glycerol dioctadec-11-enoyl => ADP + 1,2-dioctadec-11-enoyl-sn-glycerol 3-phosphate in the cytosol. diacylglycerol kinase (n-C18:1) (EC 2.7.1.107), no gene assigned.
- NADH + H+ + trans-3-cis-5-dodecenoyl-[acyl-carrier protein] => NAD + cis-dodec-5-enoyl-[acyl-carrier protein] in the cytosol. enoyl-[acyl-carrier-protein] reductase (NADH) (n-C12:1) (EC 1.3.1.9), no gene assigned.
- NADH + H+ + trans-3-cis-7-myristoleoyl-[acyl-carrier protein] => NAD + Tetradecenoyl-ACP in the cytosol. enoyl-[acyl-carrier-protein] reductase (NADH) (n-C14:1) (EC 1.3.1.9), no gene assigned.
- NADH + H+ + trans-3-cis-9-palmitoleoyl-[acyl-carrier protein] => NAD + Hexadecenoyl-ACP in the cytosol. enoyl-[acyl-carrier-protein] reductase (NADH) (n-C16:1) (EC 1.3.1.9), no gene assigned.
- NADH + H+ + trans-octadec-2-enoyl-[acyl-carrier protein] => NAD + Octadecanoyl-ACP in the cytosol. enoyl-[acyl-carrier-protein] reductase (NADH) (n-C18:0) (EC 1.3.1.9), no gene assigned.
- NADH + H+ + trans-3-cis-11-vacceoyl-[acyl-carrier protein] => NAD + Octadecenoyl-ACP in the cytosol. enoyl-[acyl-carrier-protein] reductase (NADH) (n-C18:1) (EC 1.3.1.9), no gene assigned.
- H2O + (2E)-Octadecenoyl-CoA => (S)-3-Hydroxyoctadecanoyl-CoA in the cytosol. 3-hydroxyacyl-CoA dehydratase (3-hydroxyoctadecanoyl-CoA) (EC 4.2.1.17), no gene assigned.
- ATP + CoA + H+ + Decanoate => PPi + AMP + Decanoyl-CoA in the cytosol. fatty-acid-CoA ligase (decanoate transport via vectoral Co-A coupling) (EC 6.2.1.3), no gene assigned.
- ATP + CoA + H+ + Hexanoate => PPi + AMP + Hexanoyl-CoA in the cytosol. fatty-acid-CoA ligase (hexanoate transport via vectoral Co-A coupling) (EC 6.2.1.3), no gene assigned.
- ATP + CoA + H+ + octanoate => PPi + AMP + Octanoyl-CoA in the cytosol. fatty-acid-CoA ligase (octanoate transport via vectoral Co-A coupling) (EC 6.2.1.3), no gene assigned.
- H2O + Glycerophosphoserine => L-Serine + Glycerol-3-phosphate in the cytosol. Glycerophosphodiester phosphodiesterase (Glycerophosphoserine) (EC 3.1.4.46), no gene assigned.
- L-Serine + CDP-diacylglycerol => CMP + phosphatidylserine (Ecoli) in the cytosol. Phosphatidylserine syntase (Ecoli) (EC 2.7.8.8), no gene assigned.
- H+ + phosphatidylserine (Ecoli) => CO2 + Phosphatidylethanolamine (Ecoli) in the cytosol. Phosphatidylserine decarboxylase (Ecoli) (EC 4.1.1.65), no gene assigned.
- L-Lactate + Ubiquinone-8 => Pyruvate + Ubiquinol-8 in the cytosol. L-Lactate dehydrogenase (ubiquinone) (EC 1.1.2.3), no gene assigned.
- L-Lactate + Menaquinone 8 => Pyruvate + Menaquinol 8 in the cytosol. L-Lactate dehydrogenase (menaquinone) (EC 1.1.2.3), no gene assigned.